Pathway: Fatty acid metabolism - Qipengyuania psychrotolerans
KEGG pathway qps01212
Organism: Qipengyuania psychrotolerans (Prokaryotes > Bacteria > Alphaproteobacteria > Qipengyuania)
Derived from the reference map by orthology, which does not show that the pathway is active here.
Class: Pathway map

Fatty acid biosynthesis, elongation (module M00083, complete in this genome):
Step 1: Acetyl-[acyl-carrier protein] + Malonyl-[acyl-carrier protein] => Acetoacetyl-[acp]. Acetyl-[acyl-carrier protein] + Malonyl-[acyl-carrier protein] <=> Acetoacetyl-[acp] + CO2 + Acyl-carrier protein (R04355, EC 2.3.1.179). Catalysed by 3-oxoacyl-[acyl-carrier-protein] synthase II: fabF (K3166_07845).
Step 2: Acetoacetyl-[acp] => (3R)-3-Hydroxybutanoyl-[acyl-carrier protein]. (3R)-3-Hydroxybutanoyl-[acyl-carrier protein] + NADP+ <=> Acetoacetyl-[acp] + NADPH + H+ (R04533, EC 1.1.1.100). Catalysed by 3-oxoacyl-[acyl-carrier protein] reductase: fabG (K3166_05210), K3166_05365, K3166_09645.
Step 3: (3R)-3-Hydroxybutanoyl-[acyl-carrier protein] => But-2-enoyl-[acyl-carrier protein]. (3R)-3-Hydroxybutanoyl-[acyl-carrier protein] <=> But-2-enoyl-[acyl-carrier protein] + H2O (R04428, EC 4.2.1.59). Catalysed by 3-hydroxyacyl-[acyl-carrier-protein] dehydratase: fabZ (K3166_08015).
Step 4: But-2-enoyl-[acyl-carrier protein] => Butyryl-[acp]. Butyryl-[acp] + NAD+ <=> But-2-enoyl-[acyl-carrier protein] + NADH + H+ (R04429, EC 1.3.1.9). Catalysed by enoyl-[acyl-carrier protein] reductase I: fabI (K3166_13110); enoyl-[acyl-carrier protein] reductase II: K3166_11085. Alternatively: Butyryl-[acp] + NADP+ <=> But-2-enoyl-[acyl-carrier protein] + NADPH + H+ (R04430, EC 1.3.1.10). Catalysed by enoyl-[acyl-carrier protein] reductase I: fabI.
Step 5: Butyryl-[acp] + Malonyl-[acyl-carrier protein] => 3-Oxohexanoyl-[acp]. Butyryl-[acp] + Malonyl-[acyl-carrier protein] <=> 3-Oxohexanoyl-[acp] + CO2 + Acyl-carrier protein (R04952, EC 2.3.1.179). Catalysed by 3-oxoacyl-[acyl-carrier-protein] synthase II: fabF.
Step 6: 3-Oxohexanoyl-[acp] => (3R)-3-Hydroxyhexanoyl-[acyl-carrier protein]. (3R)-3-Hydroxyhexanoyl-[acyl-carrier protein] + NADP+ <=> 3-Oxohexanoyl-[acp] + NADPH + H+ (R04953, EC 1.1.1.100). Catalysed by 3-oxoacyl-[acyl-carrier protein] reductase: fabG, K3166_05365, K3166_09645.
Step 7: (3R)-3-Hydroxyhexanoyl-[acyl-carrier protein] => trans-Hex-2-enoyl-[acp]. (3R)-3-Hydroxyhexanoyl-[acyl-carrier protein] <=> trans-Hex-2-enoyl-[acp] + H2O (R04954, EC 4.2.1.59). Catalysed by 3-hydroxyacyl-[acyl-carrier-protein] dehydratase: fabZ.
Step 8: trans-Hex-2-enoyl-[acp] => Hexanoyl-[acp]. Hexanoyl-[acp] + NAD+ <=> trans-Hex-2-enoyl-[acp] + NADH + H+ (R04955, EC 1.3.1.9). Catalysed by enoyl-[acyl-carrier protein] reductase I: fabI; enoyl-[acyl-carrier protein] reductase II: K3166_11085. Alternatively: Hexanoyl-[acp] + NADP+ <=> trans-Hex-2-enoyl-[acp] + NADPH + H+ (R04956, EC 1.3.1.10). Catalysed by enoyl-[acyl-carrier protein] reductase I: fabI.
Step 9: Hexanoyl-[acp] + Malonyl-[acyl-carrier protein] => 3-Oxooctanoyl-[acp]. Hexanoyl-[acp] + Malonyl-[acyl-carrier protein] <=> 3-Oxooctanoyl-[acp] + CO2 + Acyl-carrier protein (R04957, EC 2.3.1.179). Catalysed by 3-oxoacyl-[acyl-carrier-protein] synthase II: fabF.
Step 10: 3-Oxooctanoyl-[acp] => (3R)-3-Hydroxyoctanoyl-[acyl-carrier protein]. (3R)-3-Hydroxyoctanoyl-[acyl-carrier protein] + NADP+ <=> 3-Oxooctanoyl-[acp] + NADPH + H+ (R04536, EC 1.1.1.100). Catalysed by 3-oxoacyl-[acyl-carrier protein] reductase: fabG, K3166_05365, K3166_09645.
Step 11: (3R)-3-Hydroxyoctanoyl-[acyl-carrier protein] => trans-Oct-2-enoyl-[acp]. (3R)-3-Hydroxyoctanoyl-[acyl-carrier protein] <=> trans-Oct-2-enoyl-[acp] + H2O (R04537, EC 4.2.1.59). Catalysed by 3-hydroxyacyl-[acyl-carrier-protein] dehydratase: fabZ.
Step 12: trans-Oct-2-enoyl-[acp] => Octanoyl-[acp]. Octanoyl-[acp] + NAD+ <=> trans-Oct-2-enoyl-[acp] + NADH + H+ (R04958, EC 1.3.1.9). Catalysed by enoyl-[acyl-carrier protein] reductase I: fabI; enoyl-[acyl-carrier protein] reductase II: K3166_11085. Alternatively: Octanoyl-[acp] + NADP+ <=> trans-Oct-2-enoyl-[acp] + NADPH + H+ (R04959, EC 1.3.1.10). Catalysed by enoyl-[acyl-carrier protein] reductase I: fabI.
Step 13: Octanoyl-[acp] + Malonyl-[acyl-carrier protein] => 3-Oxodecanoyl-[acp]. Octanoyl-[acp] + Malonyl-[acyl-carrier protein] <=> 3-Oxodecanoyl-[acp] + CO2 + Acyl-carrier protein (R04960, EC 2.3.1.179). Catalysed by 3-oxoacyl-[acyl-carrier-protein] synthase II: fabF.
Step 14: 3-Oxodecanoyl-[acp] => (3R)-3-Hydroxydecanoyl-[acyl-carrier protein]. (3R)-3-Hydroxydecanoyl-[acyl-carrier protein] + NADP+ <=> 3-Oxodecanoyl-[acp] + NADPH (R04534, EC 1.1.1.100). Catalysed by 3-oxoacyl-[acyl-carrier protein] reductase: fabG, K3166_05365, K3166_09645.
Step 15: (3R)-3-Hydroxydecanoyl-[acyl-carrier protein] => trans-Dec-2-enoyl-[acp]. (3R)-3-Hydroxydecanoyl-[acyl-carrier protein] <=> trans-Dec-2-enoyl-[acp] + H2O (R04535, EC 4.2.1.59). Catalysed by 3-hydroxyacyl-[acyl-carrier-protein] dehydratase: fabZ.
Step 16: trans-Dec-2-enoyl-[acp] => Decanoyl-[acp]. Decanoyl-[acp] + NAD+ <=> trans-Dec-2-enoyl-[acp] + NADH + H+ (R04961, EC 1.3.1.9). Catalysed by enoyl-[acyl-carrier protein] reductase I: fabI; enoyl-[acyl-carrier protein] reductase II: K3166_11085. Alternatively: Decanoyl-[acp] + NADP+ <=> trans-Dec-2-enoyl-[acp] + NADPH + H+ (R04962, EC 1.3.1.10). Catalysed by enoyl-[acyl-carrier protein] reductase I: fabI.
Step 17: Decanoyl-[acp] + Malonyl-[acyl-carrier protein] => 3-Oxododecanoyl-[acp]. Decanoyl-[acp] + Malonyl-[acyl-carrier protein] <=> 3-Oxododecanoyl-[acp] + CO2 + Acyl-carrier protein (R04963, EC 2.3.1.179). Catalysed by 3-oxoacyl-[acyl-carrier-protein] synthase II: fabF.
Step 18: 3-Oxododecanoyl-[acp] => (3R)-3-Hydroxydodecanoyl-[acyl-carrier protein]. (3R)-3-Hydroxydodecanoyl-[acyl-carrier protein] + NADP+ <=> 3-Oxododecanoyl-[acp] + NADPH + H+ (R04964, EC 1.1.1.100). Catalysed by 3-oxoacyl-[acyl-carrier protein] reductase: fabG, K3166_05365, K3166_09645.
Step 19: (3R)-3-Hydroxydodecanoyl-[acyl-carrier protein] => trans-Dodec-2-enoyl-[acp]. (3R)-3-Hydroxydodecanoyl-[acyl-carrier protein] <=> trans-Dodec-2-enoyl-[acp] + H2O (R04965, EC 4.2.1.59). Catalysed by 3-hydroxyacyl-[acyl-carrier-protein] dehydratase: fabZ.
Step 20: trans-Dodec-2-enoyl-[acp] => Dodecanoyl-[acyl-carrier protein]. Dodecanoyl-[acyl-carrier protein] + NAD+ <=> trans-Dodec-2-enoyl-[acp] + NADH + H+ (R04724, EC 1.3.1.9). Catalysed by enoyl-[acyl-carrier protein] reductase I: fabI; enoyl-[acyl-carrier protein] reductase II: K3166_11085. Alternatively: Dodecanoyl-[acyl-carrier protein] + NADP+ <=> trans-Dodec-2-enoyl-[acp] + NADPH + H+ (R04725, EC 1.3.1.10). Catalysed by enoyl-[acyl-carrier protein] reductase I: fabI.
Step 21: Dodecanoyl-[acyl-carrier protein] + Malonyl-[acyl-carrier protein] => 3-Oxotetradecanoyl-[acp]. Dodecanoyl-[acyl-carrier protein] + Malonyl-[acyl-carrier protein] <=> 3-Oxotetradecanoyl-[acp] + CO2 + Acyl-carrier protein (R04726, EC 2.3.1.179). Catalysed by 3-oxoacyl-[acyl-carrier-protein] synthase II: fabF.
Step 22: 3-Oxotetradecanoyl-[acp] => (3R)-3-Hydroxytetradecanoyl-[acyl-carrier protein]. (3R)-3-Hydroxytetradecanoyl-[acyl-carrier protein] + NADP+ <=> 3-Oxotetradecanoyl-[acp] + NADPH + H+ (R04566, EC 1.1.1.100). Catalysed by 3-oxoacyl-[acyl-carrier protein] reductase: fabG, K3166_05365, K3166_09645.
Step 23: (3R)-3-Hydroxytetradecanoyl-[acyl-carrier protein] => trans-Tetradec-2-enoyl-[acp]. (3R)-3-Hydroxytetradecanoyl-[acyl-carrier protein] <=> trans-Tetradec-2-enoyl-[acp] + H2O (R04568, EC 4.2.1.59). Catalysed by 3-hydroxyacyl-[acyl-carrier-protein] dehydratase: fabZ.
Step 24: trans-Tetradec-2-enoyl-[acp] => Tetradecanoyl-[acp]. Tetradecanoyl-[acp] + NAD+ <=> trans-Tetradec-2-enoyl-[acp] + NADH + H+ (R04966, EC 1.3.1.9). Catalysed by enoyl-[acyl-carrier protein] reductase I: fabI; enoyl-[acyl-carrier protein] reductase II: K3166_11085. Alternatively: Tetradecanoyl-[acp] + NADP+ <=> trans-Tetradec-2-enoyl-[acp] + NADPH + H+ (R04967, EC 1.3.1.10). Catalysed by enoyl-[acyl-carrier protein] reductase I: fabI.
Step 25: Tetradecanoyl-[acp] + Malonyl-[acyl-carrier protein] => 3-Oxohexadecanoyl-[acp]. Tetradecanoyl-[acp] + Malonyl-[acyl-carrier protein] <=> 3-Oxohexadecanoyl-[acp] + CO2 + Acyl-carrier protein (R04968, EC 2.3.1.179). Catalysed by 3-oxoacyl-[acyl-carrier-protein] synthase II: fabF.
Step 26: 3-Oxohexadecanoyl-[acp] => (3R)-3-Hydroxypalmitoyl-[acyl-carrier protein]. (3R)-3-Hydroxypalmitoyl-[acyl-carrier protein] + NADP+ <=> 3-Oxohexadecanoyl-[acp] + NADPH + H+ (R04543, EC 1.1.1.100). Catalysed by 3-oxoacyl-[acyl-carrier protein] reductase: fabG, K3166_05365, K3166_09645.
Step 27: (3R)-3-Hydroxypalmitoyl-[acyl-carrier protein] => trans-Hexadec-2-enoyl-[acp]. (3R)-3-Hydroxypalmitoyl-[acyl-carrier protein] <=> trans-Hexadec-2-enoyl-[acp] + H2O (R04544, EC 4.2.1.59). Catalysed by 3-hydroxyacyl-[acyl-carrier-protein] dehydratase: fabZ.
Step 28: trans-Hexadec-2-enoyl-[acp] => Hexadecanoyl-[acp]. Hexadecanoyl-[acp] + NAD+ <=> trans-Hexadec-2-enoyl-[acp] + NADH + H+ (R04969, EC 1.3.1.9). Catalysed by enoyl-[acyl-carrier protein] reductase I: fabI; enoyl-[acyl-carrier protein] reductase II: K3166_11085. Alternatively: Hexadecanoyl-[acp] + NADP+ <=> trans-Hexadec-2-enoyl-[acp] + NADPH + H+ (R04970, EC 1.3.1.10). Catalysed by enoyl-[acyl-carrier protein] reductase I: fabI.

beta-Oxidation (module M00087, complete in this genome):
Step 1: Palmitoyl-CoA => trans-Hexadec-2-enoyl-CoA. Palmitoyl-CoA + FAD <=> trans-Hexadec-2-enoyl-CoA + FADH2 (R01279, EC 1.3.8.7, 1.3.8.8). Catalysed by acyl-CoA dehydrogenase: K3166_01250, K3166_06040, K3166_09650, K3166_10940; long-chain-acyl-CoA dehydrogenase: K3166_08895.
Step 2: trans-Hexadec-2-enoyl-CoA <=> (S)-3-Hydroxyhexadecanoyl-CoA. (S)-3-Hydroxyhexadecanoyl-CoA <=> trans-Hexadec-2-enoyl-CoA + H2O (R04738, EC 4.2.1.17). Catalysed by enoyl-CoA hydratase: K3166_01770.
Step 3: (S)-3-Hydroxyhexadecanoyl-CoA <=> 3-Oxopalmitoyl-CoA. (S)-3-Hydroxyhexadecanoyl-CoA + NAD+ <=> 3-Oxopalmitoyl-CoA + NADH + H+ (R04737, EC 1.1.1.35). Catalysed by 3-hydroxyacyl-CoA dehydrogenase: K3166_07815.
Step 4: 3-Oxopalmitoyl-CoA <=> Tetradecanoyl-CoA + Acetyl-CoA. Tetradecanoyl-CoA + Acetyl-CoA <=> CoA + 3-Oxopalmitoyl-CoA (R03991, EC 2.3.1.16). Catalysed by acetyl-CoA acyltransferase: K3166_09350, K3166_12025.
Step 5: Tetradecanoyl-CoA => trans-Tetradec-2-enoyl-CoA. Tetradecanoyl-CoA + FAD <=> trans-Tetradec-2-enoyl-CoA + FADH2 (R03990, EC 1.3.8.7, 1.3.8.8). Catalysed by acyl-CoA dehydrogenase: K3166_01250, K3166_06040, K3166_09650, K3166_10940; long-chain-acyl-CoA dehydrogenase: K3166_08895.
Step 6: trans-Tetradec-2-enoyl-CoA <=> (S)-3-Hydroxytetradecanoyl-CoA. (S)-3-Hydroxytetradecanoyl-CoA <=> trans-Tetradec-2-enoyl-CoA + H2O (R04740, EC 4.2.1.17). Catalysed by enoyl-CoA hydratase: K3166_01770.
Step 7: (S)-3-Hydroxytetradecanoyl-CoA <=> 3-Oxotetradecanoyl-CoA. (S)-3-Hydroxytetradecanoyl-CoA + NAD+ <=> 3-Oxotetradecanoyl-CoA + NADH (R04739, EC 1.1.1.35). Catalysed by 3-hydroxyacyl-CoA dehydrogenase: K3166_07815.
Step 8: 3-Oxotetradecanoyl-CoA <=> Lauroyl-CoA + Acetyl-CoA. Lauroyl-CoA + Acetyl-CoA <=> CoA + 3-Oxotetradecanoyl-CoA (R03858, EC 2.3.1.16). Catalysed by acetyl-CoA acyltransferase: K3166_09350, K3166_12025.
Step 9: Lauroyl-CoA => 2-trans-Dodecenoyl-CoA. Lauroyl-CoA + FAD <=> 2-trans-Dodecenoyl-CoA + FADH2 (R03857, EC 1.3.8.7, 1.3.8.8). Catalysed by acyl-CoA dehydrogenase: K3166_01250, K3166_06040, K3166_09650, K3166_10940; long-chain-acyl-CoA dehydrogenase: K3166_08895.
Step 10: 2-trans-Dodecenoyl-CoA <=> (S)-3-Hydroxydodecanoyl-CoA. (S)-3-Hydroxydodecanoyl-CoA <=> 2-trans-Dodecenoyl-CoA + H2O (R04170, EC 4.2.1.17). Catalysed by enoyl-CoA hydratase: K3166_01770.
Step 11: (S)-3-Hydroxydodecanoyl-CoA <=> 3-Oxododecanoyl-CoA. (S)-3-Hydroxydodecanoyl-CoA + NAD+ <=> 3-Oxododecanoyl-CoA + NADH + H+ (R04741, EC 1.1.1.35). Catalysed by 3-hydroxyacyl-CoA dehydrogenase: K3166_07815.
Step 12: 3-Oxododecanoyl-CoA <=> Decanoyl-CoA + Acetyl-CoA. Decanoyl-CoA + Acetyl-CoA <=> CoA + 3-Oxododecanoyl-CoA (R04742, EC 2.3.1.16). Catalysed by acetyl-CoA acyltransferase: K3166_09350, K3166_12025.
Step 13: Decanoyl-CoA => trans-Dec-2-enoyl-CoA. Decanoyl-CoA + FAD <=> trans-Dec-2-enoyl-CoA + FADH2 (R04754, EC 1.3.8.7, 1.3.8.8). Catalysed by acyl-CoA dehydrogenase: K3166_01250, K3166_06040, K3166_09650, K3166_10940; long-chain-acyl-CoA dehydrogenase: K3166_08895.
Step 14: trans-Dec-2-enoyl-CoA <=> (S)-Hydroxydecanoyl-CoA. (S)-Hydroxydecanoyl-CoA <=> trans-Dec-2-enoyl-CoA + H2O (R04744, EC 4.2.1.17). Catalysed by enoyl-CoA hydratase: K3166_01770.
Step 15: (S)-Hydroxydecanoyl-CoA <=> 3-Oxodecanoyl-CoA. (S)-Hydroxydecanoyl-CoA + NAD+ <=> 3-Oxodecanoyl-CoA + NADH + H+ (R04743, EC 1.1.1.35). Catalysed by 3-hydroxyacyl-CoA dehydrogenase: K3166_07815.
Step 16: 3-Oxodecanoyl-CoA <=> Octanoyl-CoA + Acetyl-CoA. Octanoyl-CoA + Acetyl-CoA <=> CoA + 3-Oxodecanoyl-CoA (R03778, EC 2.3.1.16). Catalysed by acetyl-CoA acyltransferase: K3166_09350, K3166_12025.
Step 17: Octanoyl-CoA => trans-Oct-2-enoyl-CoA. Octanoyl-CoA + FAD <=> trans-Oct-2-enoyl-CoA + FADH2 (R03777, EC 1.3.8.7, 1.3.8.8). Catalysed by acyl-CoA dehydrogenase: K3166_01250, K3166_06040, K3166_09650, K3166_10940; long-chain-acyl-CoA dehydrogenase: K3166_08895.
Step 18: trans-Oct-2-enoyl-CoA <=> (S)-3-Hydroxyoctanoyl-CoA. (S)-3-Hydroxyoctanoyl-CoA <=> trans-Oct-2-enoyl-CoA + H2O (R04746, EC 4.2.1.17). Catalysed by enoyl-CoA hydratase: K3166_01770.
Step 19: (S)-3-Hydroxyoctanoyl-CoA <=> 3-Oxooctanoyl-CoA. (S)-3-Hydroxyoctanoyl-CoA + NAD+ <=> 3-Oxooctanoyl-CoA + NADH + H+ (R04745, EC 1.1.1.35). Catalysed by 3-hydroxyacyl-CoA dehydrogenase: K3166_07815.
Step 20: 3-Oxooctanoyl-CoA <=> Hexanoyl-CoA + Acetyl-CoA. Hexanoyl-CoA + Acetyl-CoA <=> CoA + 3-Oxooctanoyl-CoA (R04747, EC 2.3.1.16). Catalysed by acetyl-CoA acyltransferase: K3166_09350, K3166_12025.
Step 21: Hexanoyl-CoA => trans-Hex-2-enoyl-CoA. Hexanoyl-CoA + FAD <=> trans-Hex-2-enoyl-CoA + FADH2 (R04751, EC 1.3.8.7, 1.3.8.8). Catalysed by acyl-CoA dehydrogenase: K3166_01250, K3166_06040, K3166_09650, K3166_10940; long-chain-acyl-CoA dehydrogenase: K3166_08895.
Step 22: trans-Hex-2-enoyl-CoA <=> (S)-Hydroxyhexanoyl-CoA. (S)-Hydroxyhexanoyl-CoA <=> trans-Hex-2-enoyl-CoA + H2O (R04749, EC 4.2.1.17). Catalysed by enoyl-CoA hydratase: K3166_01770.
Step 23: (S)-Hydroxyhexanoyl-CoA <=> 3-Oxohexanoyl-CoA. (S)-Hydroxyhexanoyl-CoA + NAD+ <=> 3-Oxohexanoyl-CoA + NADH + H+ (R04748, EC 1.1.1.35). Catalysed by 3-hydroxyacyl-CoA dehydrogenase: K3166_07815.
Step 24: 3-Oxohexanoyl-CoA <=> Butanoyl-CoA + Acetyl-CoA. Acetyl-CoA + Butanoyl-CoA <=> CoA + 3-Oxohexanoyl-CoA (R01177, EC 2.3.1.16, 2.3.1.9). Catalysed by acetyl-CoA C-acetyltransferase: K3166_05780, K3166_07770, K3166_08905, K3166_11280; acetyl-CoA acyltransferase: K3166_09350, K3166_12025.
Step 25: Butanoyl-CoA <=> Crotonoyl-CoA. Butanoyl-CoA + FAD <=> FADH2 + Crotonoyl-CoA (R01175, EC 1.3.8.7). Catalysed by acyl-CoA dehydrogenase: K3166_01250, K3166_06040, K3166_09650, K3166_10940.
Step 26: Crotonoyl-CoA <=> (S)-3-Hydroxybutanoyl-CoA. (S)-3-Hydroxybutanoyl-CoA <=> Crotonoyl-CoA + H2O (R03026, EC 4.2.1.17). Catalysed by enoyl-CoA hydratase: K3166_01770.
Step 27: (S)-3-Hydroxybutanoyl-CoA <=> Acetoacetyl-CoA. (S)-3-Hydroxybutanoyl-CoA + NAD+ <=> Acetoacetyl-CoA + NADH + H+ (R01975, EC 1.1.1.35). Catalysed by 3-hydroxyacyl-CoA dehydrogenase: K3166_07815.
Step 28: Acetoacetyl-CoA <=> Acetyl-CoA. 2 Acetyl-CoA <=> CoA + Acetoacetyl-CoA (R00238, EC 2.3.1.16, 2.3.1.9). Catalysed by acetyl-CoA C-acetyltransferase: K3166_05780, K3166_07770, K3166_08905, K3166_11280; acetyl-CoA acyltransferase: K3166_09350, K3166_12025.

Fatty acid biosynthesis, initiation (module M00082, complete in this genome):
Step 1: Acetyl-CoA => Malonyl-CoA. ATP + Acetyl-CoA + HCO3- <=> ADP + Orthophosphate + Malonyl-CoA (R00742, EC 6.4.1.2). Catalysed by acetyl-CoA carboxylase, biotin carboxylase subunit: accC (K3166_08255); acetyl-CoA carboxylase carboxyl transferase subunit alpha: K3166_07630; acetyl-CoA carboxylase carboxyl transferase subunit beta: accD (K3166_06825); acetyl-CoA carboxylase biotin carboxyl carrier protein: accB (K3166_08250).
Step 2: Malonyl-CoA => Malonyl-[acyl-carrier protein]. Malonyl-CoA + Acyl-carrier protein <=> CoA + Malonyl-[acyl-carrier protein] (R01626, EC 2.3.1.39). Catalysed by [acyl-carrier-protein] S-malonyltransferase: fabD (K3166_05205).
Step 3: From the substrate of step 1: Acetyl-CoA => Acetyl-[acyl-carrier protein]. Reaction R01624. No gene is listed for this step.
Step 4: Acetyl-[acyl-carrier protein] + Malonyl-[acyl-carrier protein] => Acetoacetyl-[acp]. Reaction R04355 (fabF), as in step 1 of module M00083.
* Alternative to steps 3-4: Acetyl-CoA + Malonyl-[acyl-carrier protein] => Acetoacetyl-[acp]. Acetyl-CoA + Malonyl-[acyl-carrier protein] <=> Acetoacetyl-[acp] + CoA + CO2 (R10707, EC 2.3.1.180). Catalysed by 3-oxoacyl-[acyl-carrier-protein] synthase III: K3166_03935.

Further reactions:
* Hexadecanoic acid => Palmitoyl-CoA. ATP + Hexadecanoic acid + CoA <=> AMP + Palmitoyl-CoA + Diphosphate (R01280, EC 6.2.1.3). Catalysed by long-chain-fatty-acid---CoA ligase: K3166_04215, K3166_12630, K3166_13045.
* Hexadecanoyl-[acp] => 3-Oxostearoyl-[acp]. Hexadecanoyl-[acp] + Malonyl-[acyl-carrier protein] <=> 3-Oxostearoyl-[acp] + Acyl-carrier protein + CO2 (R07762, EC 2.3.1.179). Catalysed by 3-oxoacyl-[acyl-carrier-protein] synthase II: fabF.
* 3-Oxostearoyl-[acp] => (3R)-3-Hydroxyoctadecanoyl-[acyl-carrier protein]. 3-Oxostearoyl-[acp] + NADPH + H+ <=> (3R)-3-Hydroxyoctadecanoyl-[acyl-carrier protein] + NADP+ (R07763, EC 1.1.1.100). Catalysed by 3-oxoacyl-[acyl-carrier protein] reductase: fabG, K3166_05365, K3166_09645.
* (3R)-3-Hydroxyoctadecanoyl-[acyl-carrier protein] => (2E)-Octadecenoyl-[acp]. (3R)-3-Hydroxyoctadecanoyl-[acyl-carrier protein] <=> (2E)-Octadecenoyl-[acp] + H2O (R07764, EC 2.3.1.-, 4.2.1.-). Catalysed by 3-hydroxyacyl-[acyl-carrier-protein] dehydratase: fabZ.
* (2E)-Octadecenoyl-[acp] => Octadecanoyl-[acyl-carrier protein]. (2E)-Octadecenoyl-[acp] + NADH + H+ <=> Octadecanoyl-[acyl-carrier protein] + NAD+ (R07765, EC 1.3.1.9). Catalysed by enoyl-[acyl-carrier protein] reductase I: fabI; enoyl-[acyl-carrier protein] reductase II: K3166_11085.

Modules complete in this genome:
* beta-Oxidation, acyl-CoA synthesis (M00086)
* Fatty acid biosynthesis, initiation (M00082)
* Fatty acid biosynthesis, elongation (M00083)
* beta-Oxidation (M00087)
